dTDP-N-acetylviosamine biosynthesis in an organism or community that the file does not name
Subsystem of IAI1 (AuReMe/MeneVal), a genome-scale metabolic model of an organism or community that the file does not name. It holds 3 reactions and 4 genes.

1. dTDP-4-amino-4,6-dideoxy-D-glucose:2-oxoglutarate aminotransferase
   2-oxoglutarate + dTDP-viosamine ⇌ dTDP-4-dehydro-6-deoxy-α-D-glucopyranose + L-glutamate  (cytosol)
   Genes: ECIAI1_3978

2. glucose-1-phosphate thymidylyltransferase
   dTTP + H+ + α-D-glucopyranose 1-phosphate → dTDP-α-D-glucose + diphosphate  (cytosol)
   Genes: (ECIAI1_3976) or (ECIAI1_0361)

3. dTDP-glucose 4,6-dehydratase
   dTDP-α-D-glucose → H2O + dTDP-4-dehydro-6-deoxy-α-D-glucopyranose  (cytosol)
   Genes: ECIAI1_3975

Genes: ECIAI1_3978, ECIAI1_3975, ECIAI1_3976, ECIAI1_0361